BiGGr 562_58367: Glutamate metabolism
Organism: Escherichia coli (genome 562.58367)
4 reactions and 6 genes.
The model file names no subsystems; reactions are grouped by the subsystem or pathway that their identifiers have in BiGG, VMH, KEGG or MetaCyc, so a group may be only a fragment of its pathway.

1. glutaminase, EC 1.4.1.13, 1.4.7.1, 3.5.1.2
   L-glutamine + H2O => L-glutamate(1-) + ammonium  (periplasm)
   Genes: LNFEKHMA_01867

2. Glutamate Decarboxylase, EC 4.1.1.15
   L-glutamate(1-) + hydron => gamma-aminobutyric acid + CO2  (cytosol)
   Genes: LNFEKHMA_03160 or LNFEKHMA_00389

3. glutamate synthase (NADPH), EC 1.4.1.13
   2-oxoglutarate(2-) + L-glutamine + hydron + NADPH(4-) => 2 L-glutamate(1-) + NADP(3-)  (cytosol)
   Genes: LNFEKHMA_02115 and LNFEKHMA_02114

4. glutamine synthetase, EC 6.3.1.2
   ATP(4-) + L-glutamate(1-) + ammonium => ADP(3-) + L-glutamine + hydron + phosphate  (cytosol)
   Genes: LNFEKHMA_02803